isoprene biosynthesis II (engineered) in Phaeodactylum tricornutum
Subsystem of 16bestgem Phaeodactylum tricornutum, a genome-scale metabolic model of Phaeodactylum tricornutum. It holds 6 reactions and 23 genes.

- 2 NADP+ + CoA + (R)-mevalonate <-> 2 H+ + 2 NADPH + (S)-3-hydroxy-3-methylglutaryl-CoA in the cytosol. (R)-Mevalonate:NADP+ oxidoreductase (CoA acylating), encoded by PHATRDRAFT_16870.
- acetoacetyl-CoA + H2O + acetyl-CoA <-> H+ + CoA + (S)-3-hydroxy-3-methylglutaryl-CoA in the cytosol. (S)-3-Hydroxy-3-methylglutaryl-CoA acetoacetyl-CoA-lyase, encoded by (PHATRDRAFT_38977) or (PHATRDRAFT_16649) or (PHATRDRAFT_45618) or (PHATRDRAFT_44708) or (PHATRDRAFT_16649 and PHATRDRAFT_38977).
- 2 acetyl-CoA <-> acetoacetyl-CoA + CoA in the cytosol. beta-ketoacyl-CoA thiolase, encoded by (PHATR_28068) or (PHATRDRAFT_35240) or (PHATRDRAFT_45947) or (PHATRDRAFT_41969) or (PHATRDRAFT_47942) or (PHATRDRAFT_23913) or (PHATRDRAFT_30067).
- (R)-mevalonate diphosphate + ATP -> 3-methylbut-3-en-1-yl diphosphate + CO2 + ADP + phosphate in the cytosol. ATP:(R)-5-diphosphomevalonate carboxy-lyase (dehydrating), encoded by (PHATRDRAFT_bd1325) or (PHATRDRAFT_49160 and PHATRDRAFT_49589 and PHATRDRAFT_37861 and PHATRDRAFT_48333 and PHATRDRAFT_45249).
- 3-methylbut-3-en-1-yl diphosphate <-> prenyl diphosphate in the cytosol. Isopentenyl-diphosphate delta3-delta2-isomerase, encoded by (PHATRDRAFT_12533 and PHATRDRAFT_12972) or (PHATRDRAFT_12533 and PHATRDRAFT_12972 and PHATRDRAFT_13160) or (PHATRDRAFT_12533) or (PHATRDRAFT_12972).
- (R)-mevalonate + ATP <-> H+ + (R)-5-phosphomevalonate + ADP in the cytosol. mevalonate kinase, encoded by (PHATRDRAFT_53929) or (PHATRDRAFT_30667).

Genes: PHATRDRAFT_16870, PHATR_28068, PHATRDRAFT_35240, PHATRDRAFT_45947, PHATRDRAFT_41969, PHATRDRAFT_47942, PHATRDRAFT_23913, PHATRDRAFT_30067, PHATRDRAFT_bd1325, PHATRDRAFT_49160, PHATRDRAFT_49589, PHATRDRAFT_37861, PHATRDRAFT_48333, PHATRDRAFT_45249, PHATRDRAFT_38977, PHATRDRAFT_16649, PHATRDRAFT_45618, PHATRDRAFT_44708, PHATRDRAFT_12533, PHATRDRAFT_12972, PHATRDRAFT_13160, PHATRDRAFT_53929, PHATRDRAFT_30667